One subsystem of ecModel (SysBioChalmers/EnzymeConstrained_humanModels), a genome-scale metabolic model of Homo sapiens: 359 reactions and 41 genes (part 1 of 2).

1. (arm)
   glycerol + NADP+ → pmet_HMR_0458  (mitochondria)
   Genes: AKR1B1 or AKR1A1 or ADH5 or AKR1B10

2. (No1)
   1.9425e-06 prot_P15121 [extracellular] + pmet_HMR_0458 [mitochondria] → glyceraldehyde [mitochondria] + H+ [mitochondria] + NADPH [mitochondria]
   Genes: AKR1B1

3. (arm)
   glyceraldehyde + H2O + NAD+ → pmet_HMR_0459  (mitochondria)
   Genes: ALDH3A2 or ALDH2 or ALDH1B1 or ALDH9A1 or ALDH7A1

4. (No1)
   7.9365e-05 prot_P51648 [extracellular] + pmet_HMR_0459 [mitochondria] → glycerate [mitochondria] + 2 H+ [mitochondria] + NADH [mitochondria]
   Genes: ALDH3A2

5. (No2)
   7.9365e-05 prot_P05091 [extracellular] + pmet_HMR_0459 [mitochondria] → glycerate [mitochondria] + 2 H+ [mitochondria] + NADH [mitochondria]
   Genes: ALDH2

6. (No3)
   7.9365e-05 prot_P30837 [extracellular] + pmet_HMR_0459 [mitochondria] → glycerate [mitochondria] + 2 H+ [mitochondria] + NADH [mitochondria]
   Genes: ALDH1B1

7. (No4)
   7.9365e-05 prot_P49189 [extracellular] + pmet_HMR_0459 [mitochondria] → glycerate [mitochondria] + 2 H+ [mitochondria] + NADH [mitochondria]
   Genes: ALDH9A1

8. (No5)
   7.9365e-05 prot_P49419 [extracellular] + pmet_HMR_0459 [mitochondria] → glycerate [mitochondria] + 2 H+ [mitochondria] + NADH [mitochondria]
   Genes: ALDH7A1

9. (No2)
   0.0098155 prot_P14550 [extracellular] + pmet_HMR_0458 [mitochondria] → glyceraldehyde [mitochondria] + H+ [mitochondria] + NADPH [mitochondria]
   Genes: AKR1A1

10. (No3)
   9.812e-07 prot_P11766 [extracellular] + pmet_HMR_0458 [mitochondria] → glyceraldehyde [mitochondria] + H+ [mitochondria] + NADPH [mitochondria]
   Genes: ADH5

11. (No4)
   1.1067e-06 prot_O60218 [extracellular] + pmet_HMR_0458 [mitochondria] → glyceraldehyde [mitochondria] + H+ [mitochondria] + NADPH [mitochondria]
   Genes: AKR1B10

12. (arm)
   lauroyl-CoA + sn-glycerol-3-phosphate → pmet_HMR_0486  (cytosol)
   Genes: GPAM or GPAT3 or GPAT4 or GPAT2

13. (No1)
   pmet_HMR_0486 [cytosol] + 0.0030259 prot_Q9HCL2 [extracellular] → 1-acylglycerol-3P-laur [cytosol] + CoA [cytosol]
   Genes: GPAM

14. (No2)
   pmet_HMR_0486 [cytosol] + 0.0030259 prot_Q53EU6 [extracellular] → 1-acylglycerol-3P-laur [cytosol] + CoA [cytosol]
   Genes: GPAT3

15. (No3)
   pmet_HMR_0486 [cytosol] + 0.0030259 prot_Q86UL3 [extracellular] → 1-acylglycerol-3P-laur [cytosol] + CoA [cytosol]
   Genes: GPAT4

16. (No4)
   pmet_HMR_0486 [cytosol] + 0.0030259 prot_Q6NUI2 [extracellular] → 1-acylglycerol-3P-laur [cytosol] + CoA [cytosol]
   Genes: GPAT2

17. (arm)
   sn-glycerol-3-phosphate + tridecanoyl-CoA → pmet_HMR_0487  (cytosol)
   Genes: GPAM or GPAT3 or GPAT4 or GPAT2

18. (No1)
   0.0030259 prot_Q9HCL2 [extracellular] + pmet_HMR_0487 [cytosol] → 1-acylglycerol-3P-tridec [cytosol] + CoA [cytosol]
   Genes: GPAM

19. (No2)
   0.0030259 prot_Q53EU6 [extracellular] + pmet_HMR_0487 [cytosol] → 1-acylglycerol-3P-tridec [cytosol] + CoA [cytosol]
   Genes: GPAT3

20. (No3)
   0.0030259 prot_Q86UL3 [extracellular] + pmet_HMR_0487 [cytosol] → 1-acylglycerol-3P-tridec [cytosol] + CoA [cytosol]
   Genes: GPAT4

21. (No4)
   0.0030259 prot_Q6NUI2 [extracellular] + pmet_HMR_0487 [cytosol] → 1-acylglycerol-3P-tridec [cytosol] + CoA [cytosol]
   Genes: GPAT2

22. (arm)
   myristoyl-CoA + sn-glycerol-3-phosphate → pmet_HMR_0488  (cytosol)
   Genes: GPAM or GPAT3 or GPAT4 or GPAT2

23. (No1)
   0.0030259 prot_Q9HCL2 [extracellular] + pmet_HMR_0488 [cytosol] → 1-acylglycerol-3P-myrist [cytosol] + CoA [cytosol]
   Genes: GPAM

24. (No2)
   0.0030259 prot_Q53EU6 [extracellular] + pmet_HMR_0488 [cytosol] → 1-acylglycerol-3P-myrist [cytosol] + CoA [cytosol]
   Genes: GPAT3

25. (No3)
   0.0030259 prot_Q86UL3 [extracellular] + pmet_HMR_0488 [cytosol] → 1-acylglycerol-3P-myrist [cytosol] + CoA [cytosol]
   Genes: GPAT4

26. (No4)
   0.0030259 prot_Q6NUI2 [extracellular] + pmet_HMR_0488 [cytosol] → 1-acylglycerol-3P-myrist [cytosol] + CoA [cytosol]
   Genes: GPAT2

27. (arm)
   (9E)-tetradecenoyl-CoA + sn-glycerol-3-phosphate → pmet_HMR_0489  (cytosol)
   Genes: GPAM or GPAT3 or GPAT4 or GPAT2

28. (No1)
   0.0030259 prot_Q9HCL2 [extracellular] + pmet_HMR_0489 [cytosol] → 1-acylglycerol-3P-9-tetrade [cytosol] + CoA [cytosol]
   Genes: GPAM

29. (No2)
   0.0030259 prot_Q53EU6 [extracellular] + pmet_HMR_0489 [cytosol] → 1-acylglycerol-3P-9-tetrade [cytosol] + CoA [cytosol]
   Genes: GPAT3

30. (No3)
   0.0030259 prot_Q86UL3 [extracellular] + pmet_HMR_0489 [cytosol] → 1-acylglycerol-3P-9-tetrade [cytosol] + CoA [cytosol]
   Genes: GPAT4

31. (No4)
   0.0030259 prot_Q6NUI2 [extracellular] + pmet_HMR_0489 [cytosol] → 1-acylglycerol-3P-9-tetrade [cytosol] + CoA [cytosol]
   Genes: GPAT2

32. (arm)
   (7Z)-tetradecenoyl-CoA + 2 H+ + sn-glycerol-3-phosphate → pmet_HMR_0490  (cytosol)
   Genes: GPAM or GPAT3 or GPAT4 or GPAT2

33. (No1)
   0.0030259 prot_Q9HCL2 [extracellular] + pmet_HMR_0490 [cytosol] → 1-acylglycerol-3P-7-tetrade [cytosol] + CoA [cytosol]
   Genes: GPAM

34. (No2)
   0.0030259 prot_Q53EU6 [extracellular] + pmet_HMR_0490 [cytosol] → 1-acylglycerol-3P-7-tetrade [cytosol] + CoA [cytosol]
   Genes: GPAT3

35. (No3)
   0.0030259 prot_Q86UL3 [extracellular] + pmet_HMR_0490 [cytosol] → 1-acylglycerol-3P-7-tetrade [cytosol] + CoA [cytosol]
   Genes: GPAT4

36. (No4)
   0.0030259 prot_Q6NUI2 [extracellular] + pmet_HMR_0490 [cytosol] → 1-acylglycerol-3P-7-tetrade [cytosol] + CoA [cytosol]
   Genes: GPAT2

37. (arm)
   5-tetradecenoyl-CoA + sn-glycerol-3-phosphate → pmet_HMR_0491  (cytosol)
   Genes: GPAM or GPAT3 or GPAT4 or GPAT2

38. (No1)
   0.0030259 prot_Q9HCL2 [extracellular] + pmet_HMR_0491 [cytosol] → 1-acylglycerol-3P-5-tetrade [cytosol] + CoA [cytosol]
   Genes: GPAM

39. (No2)
   0.0030259 prot_Q53EU6 [extracellular] + pmet_HMR_0491 [cytosol] → 1-acylglycerol-3P-5-tetrade [cytosol] + CoA [cytosol]
   Genes: GPAT3

40. (No3)
   0.0030259 prot_Q86UL3 [extracellular] + pmet_HMR_0491 [cytosol] → 1-acylglycerol-3P-5-tetrade [cytosol] + CoA [cytosol]
   Genes: GPAT4

41. (No4)
   0.0030259 prot_Q6NUI2 [extracellular] + pmet_HMR_0491 [cytosol] → 1-acylglycerol-3P-5-tetrade [cytosol] + CoA [cytosol]
   Genes: GPAT2

42. (arm)
   pentadecanoyl-CoA + sn-glycerol-3-phosphate → pmet_HMR_0492  (cytosol)
   Genes: GPAM or GPAT3 or GPAT4 or GPAT2

43. (No1)
   0.0030259 prot_Q9HCL2 [extracellular] + pmet_HMR_0492 [cytosol] → 1-acylglycerol-3P-pentade [cytosol] + CoA [cytosol]
   Genes: GPAM

44. (No2)
   0.0030259 prot_Q53EU6 [extracellular] + pmet_HMR_0492 [cytosol] → 1-acylglycerol-3P-pentade [cytosol] + CoA [cytosol]
   Genes: GPAT3

45. (No3)
   0.0030259 prot_Q86UL3 [extracellular] + pmet_HMR_0492 [cytosol] → 1-acylglycerol-3P-pentade [cytosol] + CoA [cytosol]
   Genes: GPAT4

46. (No4)
   0.0030259 prot_Q6NUI2 [extracellular] + pmet_HMR_0492 [cytosol] → 1-acylglycerol-3P-pentade [cytosol] + CoA [cytosol]
   Genes: GPAT2

47. (arm)
   palmitoyl-CoA + sn-glycerol-3-phosphate → pmet_HMR_0493  (cytosol)
   Genes: GPAM or GPAT3 or GPAT4 or GPAT2

48. (No1)
   0.0030259 prot_Q9HCL2 [extracellular] + pmet_HMR_0493 [cytosol] → 1-acylglycerol-3P-palm [cytosol] + CoA [cytosol]
   Genes: GPAM

49. (No2)
   0.0030259 prot_Q53EU6 [extracellular] + pmet_HMR_0493 [cytosol] → 1-acylglycerol-3P-palm [cytosol] + CoA [cytosol]
   Genes: GPAT3

50. (No3)
   0.0030259 prot_Q86UL3 [extracellular] + pmet_HMR_0493 [cytosol] → 1-acylglycerol-3P-palm [cytosol] + CoA [cytosol]
   Genes: GPAT4

51. (No4)
   0.0030259 prot_Q6NUI2 [extracellular] + pmet_HMR_0493 [cytosol] → 1-acylglycerol-3P-palm [cytosol] + CoA [cytosol]
   Genes: GPAT2

52. (arm)
   palmitoleoyl-CoA + sn-glycerol-3-phosphate → pmet_HMR_0494  (cytosol)
   Genes: GPAM or GPAT3 or GPAT4 or GPAT2

53. (No1)
   0.0030259 prot_Q9HCL2 [extracellular] + pmet_HMR_0494 [cytosol] → 1-acylglycerol-3P-palmn [cytosol] + CoA [cytosol]
   Genes: GPAM

54. (No2)
   0.0030259 prot_Q53EU6 [extracellular] + pmet_HMR_0494 [cytosol] → 1-acylglycerol-3P-palmn [cytosol] + CoA [cytosol]
   Genes: GPAT3

55. (No3)
   0.0030259 prot_Q86UL3 [extracellular] + pmet_HMR_0494 [cytosol] → 1-acylglycerol-3P-palmn [cytosol] + CoA [cytosol]
   Genes: GPAT4

56. (No4)
   0.0030259 prot_Q6NUI2 [extracellular] + pmet_HMR_0494 [cytosol] → 1-acylglycerol-3P-palmn [cytosol] + CoA [cytosol]
   Genes: GPAT2

57. (arm)
   7-hexadecenoyl-CoA + sn-glycerol-3-phosphate → pmet_HMR_0495  (cytosol)
   Genes: GPAM or GPAT3 or GPAT4 or GPAT2

58. (No1)
   0.0030259 prot_Q9HCL2 [extracellular] + pmet_HMR_0495 [cytosol] → 1-acylglycerol-3P-7-hexade [cytosol] + CoA [cytosol]
   Genes: GPAM

59. (No2)
   0.0030259 prot_Q53EU6 [extracellular] + pmet_HMR_0495 [cytosol] → 1-acylglycerol-3P-7-hexade [cytosol] + CoA [cytosol]
   Genes: GPAT3

60. (No3)
   0.0030259 prot_Q86UL3 [extracellular] + pmet_HMR_0495 [cytosol] → 1-acylglycerol-3P-7-hexade [cytosol] + CoA [cytosol]
   Genes: GPAT4

61. (No4)
   0.0030259 prot_Q6NUI2 [extracellular] + pmet_HMR_0495 [cytosol] → 1-acylglycerol-3P-7-hexade [cytosol] + CoA [cytosol]
   Genes: GPAT2

62. (arm)
   heptadecanoyl-CoA + sn-glycerol-3-phosphate → pmet_HMR_0496  (cytosol)
   Genes: GPAM or GPAT3 or GPAT4 or GPAT2

63. (No1)
   0.0030259 prot_Q9HCL2 [extracellular] + pmet_HMR_0496 [cytosol] → 1-acylglycerol-3P-heptade [cytosol] + CoA [cytosol]
   Genes: GPAM

64. (No2)
   0.0030259 prot_Q53EU6 [extracellular] + pmet_HMR_0496 [cytosol] → 1-acylglycerol-3P-heptade [cytosol] + CoA [cytosol]
   Genes: GPAT3

65. (No3)
   0.0030259 prot_Q86UL3 [extracellular] + pmet_HMR_0496 [cytosol] → 1-acylglycerol-3P-heptade [cytosol] + CoA [cytosol]
   Genes: GPAT4

66. (No4)
   0.0030259 prot_Q6NUI2 [extracellular] + pmet_HMR_0496 [cytosol] → 1-acylglycerol-3P-heptade [cytosol] + CoA [cytosol]
   Genes: GPAT2

67. (arm)
   (10Z)-heptadecenoyl-CoA + sn-glycerol-3-phosphate → pmet_HMR_0497  (cytosol)
   Genes: GPAM or GPAT3 or GPAT4 or GPAT2

68. (No1)
   0.0030259 prot_Q9HCL2 [extracellular] + pmet_HMR_0497 [cytosol] → 1-acylglycerol-3P-10-heptade [cytosol] + CoA [cytosol]
   Genes: GPAM

69. (No2)
   0.0030259 prot_Q53EU6 [extracellular] + pmet_HMR_0497 [cytosol] → 1-acylglycerol-3P-10-heptade [cytosol] + CoA [cytosol]
   Genes: GPAT3

70. (No3)
   0.0030259 prot_Q86UL3 [extracellular] + pmet_HMR_0497 [cytosol] → 1-acylglycerol-3P-10-heptade [cytosol] + CoA [cytosol]
   Genes: GPAT4

71. (No4)
   0.0030259 prot_Q6NUI2 [extracellular] + pmet_HMR_0497 [cytosol] → 1-acylglycerol-3P-10-heptade [cytosol] + CoA [cytosol]
   Genes: GPAT2

72. (arm)
   9-heptadecenoyl-CoA + sn-glycerol-3-phosphate → pmet_HMR_0498  (cytosol)
   Genes: GPAM or GPAT3 or GPAT4 or GPAT2

73. (No1)
   0.0030259 prot_Q9HCL2 [extracellular] + pmet_HMR_0498 [cytosol] → 1-acylglycerol-3P-9-heptade [cytosol] + CoA [cytosol]
   Genes: GPAM

74. (No2)
   0.0030259 prot_Q53EU6 [extracellular] + pmet_HMR_0498 [cytosol] → 1-acylglycerol-3P-9-heptade [cytosol] + CoA [cytosol]
   Genes: GPAT3

75. (No3)
   0.0030259 prot_Q86UL3 [extracellular] + pmet_HMR_0498 [cytosol] → 1-acylglycerol-3P-9-heptade [cytosol] + CoA [cytosol]
   Genes: GPAT4

76. (No4)
   0.0030259 prot_Q6NUI2 [extracellular] + pmet_HMR_0498 [cytosol] → 1-acylglycerol-3P-9-heptade [cytosol] + CoA [cytosol]
   Genes: GPAT2

77. (arm)
   sn-glycerol-3-phosphate + stearoyl-CoA → pmet_HMR_0499  (cytosol)
   Genes: GPAM or GPAT3 or GPAT4 or GPAT2

78. (No1)
   0.0030259 prot_Q9HCL2 [extracellular] + pmet_HMR_0499 [cytosol] → 1-acylglycerol-3P-stea [cytosol] + CoA [cytosol]
   Genes: GPAM

79. (No2)
   0.0030259 prot_Q53EU6 [extracellular] + pmet_HMR_0499 [cytosol] → 1-acylglycerol-3P-stea [cytosol] + CoA [cytosol]
   Genes: GPAT3

80. (No3)
   0.0030259 prot_Q86UL3 [extracellular] + pmet_HMR_0499 [cytosol] → 1-acylglycerol-3P-stea [cytosol] + CoA [cytosol]
   Genes: GPAT4

81. (No4)
   0.0030259 prot_Q6NUI2 [extracellular] + pmet_HMR_0499 [cytosol] → 1-acylglycerol-3P-stea [cytosol] + CoA [cytosol]
   Genes: GPAT2

82. (arm)
   (13Z)-octadecenoyl-CoA + sn-glycerol-3-phosphate → pmet_HMR_0500  (cytosol)
   Genes: GPAM or GPAT3 or GPAT4 or GPAT2

83. (No1)
   0.0030259 prot_Q9HCL2 [extracellular] + pmet_HMR_0500 [cytosol] → 1-acylglycerol-3P-13-octade [cytosol] + CoA [cytosol]
   Genes: GPAM

84. (No2)
   0.0030259 prot_Q53EU6 [extracellular] + pmet_HMR_0500 [cytosol] → 1-acylglycerol-3P-13-octade [cytosol] + CoA [cytosol]
   Genes: GPAT3

85. (No3)
   0.0030259 prot_Q86UL3 [extracellular] + pmet_HMR_0500 [cytosol] → 1-acylglycerol-3P-13-octade [cytosol] + CoA [cytosol]
   Genes: GPAT4

86. (No4)
   0.0030259 prot_Q6NUI2 [extracellular] + pmet_HMR_0500 [cytosol] → 1-acylglycerol-3P-13-octade [cytosol] + CoA [cytosol]
   Genes: GPAT2

87. (arm)
   cis-vaccenoyl-CoA + sn-glycerol-3-phosphate → pmet_HMR_0501  (cytosol)
   Genes: GPAM or GPAT3 or GPAT4 or GPAT2

88. (No1)
   0.0030259 prot_Q9HCL2 [extracellular] + pmet_HMR_0501 [cytosol] → 1-acylglycerol-3P-cis-vac [cytosol] + CoA [cytosol]
   Genes: GPAM

89. (No2)
   0.0030259 prot_Q53EU6 [extracellular] + pmet_HMR_0501 [cytosol] → 1-acylglycerol-3P-cis-vac [cytosol] + CoA [cytosol]
   Genes: GPAT3

90. (No3)
   0.0030259 prot_Q86UL3 [extracellular] + pmet_HMR_0501 [cytosol] → 1-acylglycerol-3P-cis-vac [cytosol] + CoA [cytosol]
   Genes: GPAT4

91. (No4)
   0.0030259 prot_Q6NUI2 [extracellular] + pmet_HMR_0501 [cytosol] → 1-acylglycerol-3P-cis-vac [cytosol] + CoA [cytosol]
   Genes: GPAT2

92. (arm)
   oleoyl-CoA + sn-glycerol-3-phosphate → pmet_HMR_0502  (cytosol)
   Genes: GPAM or GPAT3 or GPAT4 or GPAT2

93. (No1)
   0.0030259 prot_Q9HCL2 [extracellular] + pmet_HMR_0502 [cytosol] → 1-acylglycerol-3P-ol [cytosol] + CoA [cytosol]
   Genes: GPAM

94. (No2)
   0.0030259 prot_Q53EU6 [extracellular] + pmet_HMR_0502 [cytosol] → 1-acylglycerol-3P-ol [cytosol] + CoA [cytosol]
   Genes: GPAT3

95. (No3)
   0.0030259 prot_Q86UL3 [extracellular] + pmet_HMR_0502 [cytosol] → 1-acylglycerol-3P-ol [cytosol] + CoA [cytosol]
   Genes: GPAT4

96. (No4)
   0.0030259 prot_Q6NUI2 [extracellular] + pmet_HMR_0502 [cytosol] → 1-acylglycerol-3P-ol [cytosol] + CoA [cytosol]
   Genes: GPAT2

97. (arm)
   (9E)-octadecenoyl-CoA + sn-glycerol-3-phosphate → pmet_HMR_0503  (cytosol)
   Genes: GPAM or GPAT3 or GPAT4 or GPAT2

98. (No1)
   0.0030259 prot_Q9HCL2 [extracellular] + pmet_HMR_0503 [cytosol] → 1-acylglycerol-3P-9-octade [cytosol] + CoA [cytosol]
   Genes: GPAM

99. (No2)
   0.0030259 prot_Q53EU6 [extracellular] + pmet_HMR_0503 [cytosol] → 1-acylglycerol-3P-9-octade [cytosol] + CoA [cytosol]
   Genes: GPAT3

100. (No3)
   0.0030259 prot_Q86UL3 [extracellular] + pmet_HMR_0503 [cytosol] → 1-acylglycerol-3P-9-octade [cytosol] + CoA [cytosol]
   Genes: GPAT4

101. (No4)
   0.0030259 prot_Q6NUI2 [extracellular] + pmet_HMR_0503 [cytosol] → 1-acylglycerol-3P-9-octade [cytosol] + CoA [cytosol]
   Genes: GPAT2

102. (arm)
   (7Z)-octadecenoyl-CoA + sn-glycerol-3-phosphate → pmet_HMR_0504  (cytosol)
   Genes: GPAM or GPAT3 or GPAT4 or GPAT2

103. (No1)
   0.0030259 prot_Q9HCL2 [extracellular] + pmet_HMR_0504 [cytosol] → 1-acylglycerol-3P-7-octade [cytosol] + CoA [cytosol]
   Genes: GPAM

104. (No2)
   0.0030259 prot_Q53EU6 [extracellular] + pmet_HMR_0504 [cytosol] → 1-acylglycerol-3P-7-octade [cytosol] + CoA [cytosol]
   Genes: GPAT3

105. (No3)
   0.0030259 prot_Q86UL3 [extracellular] + pmet_HMR_0504 [cytosol] → 1-acylglycerol-3P-7-octade [cytosol] + CoA [cytosol]
   Genes: GPAT4

106. (No4)
   0.0030259 prot_Q6NUI2 [extracellular] + pmet_HMR_0504 [cytosol] → 1-acylglycerol-3P-7-octade [cytosol] + CoA [cytosol]
   Genes: GPAT2

107. (arm)
   (6Z,9Z)-octadecadienoyl-CoA + sn-glycerol-3-phosphate → pmet_HMR_0505  (cytosol)
   Genes: GPAM or GPAT3 or GPAT4 or GPAT2

108. (No1)
   0.0030259 prot_Q9HCL2 [extracellular] + pmet_HMR_0505 [cytosol] → 1-acylglycerol-3P-6,9-octa [cytosol] + CoA [cytosol]
   Genes: GPAM

109. (No2)
   0.0030259 prot_Q53EU6 [extracellular] + pmet_HMR_0505 [cytosol] → 1-acylglycerol-3P-6,9-octa [cytosol] + CoA [cytosol]
   Genes: GPAT3

110. (No3)
   0.0030259 prot_Q86UL3 [extracellular] + pmet_HMR_0505 [cytosol] → 1-acylglycerol-3P-6,9-octa [cytosol] + CoA [cytosol]
   Genes: GPAT4

111. (No4)
   0.0030259 prot_Q6NUI2 [extracellular] + pmet_HMR_0505 [cytosol] → 1-acylglycerol-3P-6,9-octa [cytosol] + CoA [cytosol]
   Genes: GPAT2

112. (arm)
   nonadecanoyl-CoA + sn-glycerol-3-phosphate → pmet_HMR_0506  (cytosol)
   Genes: GPAM or GPAT3 or GPAT4 or GPAT2

113. (No1)
   0.0030259 prot_Q9HCL2 [extracellular] + pmet_HMR_0506 [cytosol] → 1-acylglycerol-3P-nanode [cytosol] + CoA [cytosol]
   Genes: GPAM

114. (No2)
   0.0030259 prot_Q53EU6 [extracellular] + pmet_HMR_0506 [cytosol] → 1-acylglycerol-3P-nanode [cytosol] + CoA [cytosol]
   Genes: GPAT3

115. (No3)
   0.0030259 prot_Q86UL3 [extracellular] + pmet_HMR_0506 [cytosol] → 1-acylglycerol-3P-nanode [cytosol] + CoA [cytosol]
   Genes: GPAT4

116. (No4)
   0.0030259 prot_Q6NUI2 [extracellular] + pmet_HMR_0506 [cytosol] → 1-acylglycerol-3P-nanode [cytosol] + CoA [cytosol]
   Genes: GPAT2

117. (arm)
   eicosanoyl-CoA + sn-glycerol-3-phosphate → pmet_HMR_0507  (cytosol)
   Genes: GPAM or GPAT3 or GPAT4 or GPAT2

118. (No1)
   0.0030259 prot_Q9HCL2 [extracellular] + pmet_HMR_0507 [cytosol] → 1-acylglycerol-3P-eico [cytosol] + CoA [cytosol]
   Genes: GPAM

119. (No2)
   0.0030259 prot_Q53EU6 [extracellular] + pmet_HMR_0507 [cytosol] → 1-acylglycerol-3P-eico [cytosol] + CoA [cytosol]
   Genes: GPAT3

120. (No3)
   0.0030259 prot_Q86UL3 [extracellular] + pmet_HMR_0507 [cytosol] → 1-acylglycerol-3P-eico [cytosol] + CoA [cytosol]
   Genes: GPAT4

121. (No4)
   0.0030259 prot_Q6NUI2 [extracellular] + pmet_HMR_0507 [cytosol] → 1-acylglycerol-3P-eico [cytosol] + CoA [cytosol]
   Genes: GPAT2

122. (arm)
   (13Z)-eicosenoyl-CoA + sn-glycerol-3-phosphate → pmet_HMR_0508  (cytosol)
   Genes: GPAM or GPAT3 or GPAT4 or GPAT2

123. (No1)
   0.0030259 prot_Q9HCL2 [extracellular] + pmet_HMR_0508 [cytosol] → 1-acylglycerol-3P-13-eicose [cytosol] + CoA [cytosol]
   Genes: GPAM

124. (No2)
   0.0030259 prot_Q53EU6 [extracellular] + pmet_HMR_0508 [cytosol] → 1-acylglycerol-3P-13-eicose [cytosol] + CoA [cytosol]
   Genes: GPAT3

125. (No3)
   0.0030259 prot_Q86UL3 [extracellular] + pmet_HMR_0508 [cytosol] → 1-acylglycerol-3P-13-eicose [cytosol] + CoA [cytosol]
   Genes: GPAT4

126. (No4)
   0.0030259 prot_Q6NUI2 [extracellular] + pmet_HMR_0508 [cytosol] → 1-acylglycerol-3P-13-eicose [cytosol] + CoA [cytosol]
   Genes: GPAT2

127. (arm)
   (11Z)-eicosenoyl-CoA + sn-glycerol-3-phosphate → pmet_HMR_0509  (cytosol)
   Genes: GPAM or GPAT3 or GPAT4 or GPAT2

128. (No1)
   0.0030259 prot_Q9HCL2 [extracellular] + pmet_HMR_0509 [cytosol] → 1-acylglycerol-3P-11-eico [cytosol] + CoA [cytosol]
   Genes: GPAM

129. (No2)
   0.0030259 prot_Q53EU6 [extracellular] + pmet_HMR_0509 [cytosol] → 1-acylglycerol-3P-11-eico [cytosol] + CoA [cytosol]
   Genes: GPAT3

130. (No3)
   0.0030259 prot_Q86UL3 [extracellular] + pmet_HMR_0509 [cytosol] → 1-acylglycerol-3P-11-eico [cytosol] + CoA [cytosol]
   Genes: GPAT4

131. (No4)
   0.0030259 prot_Q6NUI2 [extracellular] + pmet_HMR_0509 [cytosol] → 1-acylglycerol-3P-11-eico [cytosol] + CoA [cytosol]
   Genes: GPAT2

132. (arm)
   9-eicosenoyl-CoA + sn-glycerol-3-phosphate → pmet_HMR_0510  (cytosol)
   Genes: GPAM or GPAT3 or GPAT4 or GPAT2

133. (No1)
   0.0030259 prot_Q9HCL2 [extracellular] + pmet_HMR_0510 [cytosol] → 1-acylglycerol-3P-9-eicose [cytosol] + CoA [cytosol]
   Genes: GPAM

134. (No2)
   0.0030259 prot_Q53EU6 [extracellular] + pmet_HMR_0510 [cytosol] → 1-acylglycerol-3P-9-eicose [cytosol] + CoA [cytosol]
   Genes: GPAT3

135. (No3)
   0.0030259 prot_Q86UL3 [extracellular] + pmet_HMR_0510 [cytosol] → 1-acylglycerol-3P-9-eicose [cytosol] + CoA [cytosol]
   Genes: GPAT4

136. (No4)
   0.0030259 prot_Q6NUI2 [extracellular] + pmet_HMR_0510 [cytosol] → 1-acylglycerol-3P-9-eicose [cytosol] + CoA [cytosol]
   Genes: GPAT2

137. (arm)
   (8Z,11Z)-eicosadienoyl-CoA + sn-glycerol-3-phosphate → pmet_HMR_0511  (cytosol)
   Genes: GPAM or GPAT3 or GPAT4 or GPAT2

138. (No1)
   0.0030259 prot_Q9HCL2 [extracellular] + pmet_HMR_0511 [cytosol] → 1-acylglycerol-3P-8,11-eico [cytosol] + CoA [cytosol]
   Genes: GPAM

139. (No2)
   0.0030259 prot_Q53EU6 [extracellular] + pmet_HMR_0511 [cytosol] → 1-acylglycerol-3P-8,11-eico [cytosol] + CoA [cytosol]
   Genes: GPAT3

140. (No3)
   0.0030259 prot_Q86UL3 [extracellular] + pmet_HMR_0511 [cytosol] → 1-acylglycerol-3P-8,11-eico [cytosol] + CoA [cytosol]
   Genes: GPAT4

141. (No4)
   0.0030259 prot_Q6NUI2 [extracellular] + pmet_HMR_0511 [cytosol] → 1-acylglycerol-3P-8,11-eico [cytosol] + CoA [cytosol]
   Genes: GPAT2

142. (arm)
   (5Z,8Z,11Z)-eicosatrienoyl-CoA + sn-glycerol-3-phosphate → pmet_HMR_0512  (cytosol)
   Genes: GPAM or GPAT3 or GPAT4 or GPAT2

143. (No1)
   0.0030259 prot_Q9HCL2 [extracellular] + pmet_HMR_0512 [cytosol] → 1-acylglycerol-3P-5,8,11-eico [cytosol] + CoA [cytosol]
   Genes: GPAM

144. (No2)
   0.0030259 prot_Q53EU6 [extracellular] + pmet_HMR_0512 [cytosol] → 1-acylglycerol-3P-5,8,11-eico [cytosol] + CoA [cytosol]
   Genes: GPAT3

145. (No3)
   0.0030259 prot_Q86UL3 [extracellular] + pmet_HMR_0512 [cytosol] → 1-acylglycerol-3P-5,8,11-eico [cytosol] + CoA [cytosol]
   Genes: GPAT4

146. (No4)
   0.0030259 prot_Q6NUI2 [extracellular] + pmet_HMR_0512 [cytosol] → 1-acylglycerol-3P-5,8,11-eico [cytosol] + CoA [cytosol]
   Genes: GPAT2

147. (arm)
   heneicosanoyl-CoA + sn-glycerol-3-phosphate → pmet_HMR_0513  (cytosol)
   Genes: GPAM or GPAT3 or GPAT4 or GPAT2

148. (No1)
   0.0030259 prot_Q9HCL2 [extracellular] + pmet_HMR_0513 [cytosol] → 1-acylglycerol-3P-heneico [cytosol] + CoA [cytosol]
   Genes: GPAM

149. (No2)
   0.0030259 prot_Q53EU6 [extracellular] + pmet_HMR_0513 [cytosol] → 1-acylglycerol-3P-heneico [cytosol] + CoA [cytosol]
   Genes: GPAT3

150. (No3)
   0.0030259 prot_Q86UL3 [extracellular] + pmet_HMR_0513 [cytosol] → 1-acylglycerol-3P-heneico [cytosol] + CoA [cytosol]
   Genes: GPAT4

151. (No4)
   0.0030259 prot_Q6NUI2 [extracellular] + pmet_HMR_0513 [cytosol] → 1-acylglycerol-3P-heneico [cytosol] + CoA [cytosol]
   Genes: GPAT2

152. (arm)
   docosanoyl-CoA + sn-glycerol-3-phosphate → pmet_HMR_0514  (cytosol)
   Genes: GPAM or GPAT3 or GPAT4 or GPAT2

153. (No1)
   0.0030259 prot_Q9HCL2 [extracellular] + pmet_HMR_0514 [cytosol] → 1-acylglycerol-3P-docosa [cytosol] + CoA [cytosol]
   Genes: GPAM

154. (No2)
   0.0030259 prot_Q53EU6 [extracellular] + pmet_HMR_0514 [cytosol] → 1-acylglycerol-3P-docosa [cytosol] + CoA [cytosol]
   Genes: GPAT3

155. (No3)
   0.0030259 prot_Q86UL3 [extracellular] + pmet_HMR_0514 [cytosol] → 1-acylglycerol-3P-docosa [cytosol] + CoA [cytosol]
   Genes: GPAT4

156. (No4)
   0.0030259 prot_Q6NUI2 [extracellular] + pmet_HMR_0514 [cytosol] → 1-acylglycerol-3P-docosa [cytosol] + CoA [cytosol]
   Genes: GPAT2

157. (arm)
   (13Z)-docosenoyl-CoA + sn-glycerol-3-phosphate → pmet_HMR_0515  (cytosol)
   Genes: GPAM or GPAT3 or GPAT4 or GPAT2

158. (No1)
   0.0030259 prot_Q9HCL2 [extracellular] + pmet_HMR_0515 [cytosol] → 1-acylglycerol-3P-13-docose [cytosol] + CoA [cytosol]
   Genes: GPAM

159. (No2)
   0.0030259 prot_Q53EU6 [extracellular] + pmet_HMR_0515 [cytosol] → 1-acylglycerol-3P-13-docose [cytosol] + CoA [cytosol]
   Genes: GPAT3

160. (No3)
   0.0030259 prot_Q86UL3 [extracellular] + pmet_HMR_0515 [cytosol] → 1-acylglycerol-3P-13-docose [cytosol] + CoA [cytosol]
   Genes: GPAT4

161. (No4)
   0.0030259 prot_Q6NUI2 [extracellular] + pmet_HMR_0515 [cytosol] → 1-acylglycerol-3P-13-docose [cytosol] + CoA [cytosol]
   Genes: GPAT2

162. (arm)
   (11Z)-docosenoyl-CoA + sn-glycerol-3-phosphate → pmet_HMR_0516  (cytosol)
   Genes: GPAM or GPAT3 or GPAT4 or GPAT2

163. (No1)
   0.0030259 prot_Q9HCL2 [extracellular] + pmet_HMR_0516 [cytosol] → 1-acylglycerol-3P-11-docose [cytosol] + CoA [cytosol]
   Genes: GPAM

164. (No2)
   0.0030259 prot_Q53EU6 [extracellular] + pmet_HMR_0516 [cytosol] → 1-acylglycerol-3P-11-docose [cytosol] + CoA [cytosol]
   Genes: GPAT3

165. (No3)
   0.0030259 prot_Q86UL3 [extracellular] + pmet_HMR_0516 [cytosol] → 1-acylglycerol-3P-11-docose [cytosol] + CoA [cytosol]
   Genes: GPAT4

166. (No4)
   0.0030259 prot_Q6NUI2 [extracellular] + pmet_HMR_0516 [cytosol] → 1-acylglycerol-3P-11-docose [cytosol] + CoA [cytosol]
   Genes: GPAT2

167. (arm)
   sn-glycerol-3-phosphate + tricosanoyl-CoA → pmet_HMR_0517  (cytosol)
   Genes: GPAM or GPAT3 or GPAT4 or GPAT2

168. (No1)
   0.0030259 prot_Q9HCL2 [extracellular] + pmet_HMR_0517 [cytosol] → 1-acylglycerol-3P-trico [cytosol] + CoA [cytosol]
   Genes: GPAM

169. (No2)
   0.0030259 prot_Q53EU6 [extracellular] + pmet_HMR_0517 [cytosol] → 1-acylglycerol-3P-trico [cytosol] + CoA [cytosol]
   Genes: GPAT3

170. (No3)
   0.0030259 prot_Q86UL3 [extracellular] + pmet_HMR_0517 [cytosol] → 1-acylglycerol-3P-trico [cytosol] + CoA [cytosol]
   Genes: GPAT4

171. (No4)
   0.0030259 prot_Q6NUI2 [extracellular] + pmet_HMR_0517 [cytosol] → 1-acylglycerol-3P-trico [cytosol] + CoA [cytosol]
   Genes: GPAT2

172. (arm)
   sn-glycerol-3-phosphate + tetracosanoyl-CoA → pmet_HMR_0518  (cytosol)
   Genes: GPAM or GPAT3 or GPAT4 or GPAT2

173. (No1)
   0.0030259 prot_Q9HCL2 [extracellular] + pmet_HMR_0518 [cytosol] → 1-acylglycerol-3P-tetraco [cytosol] + CoA [cytosol]
   Genes: GPAM

174. (No2)
   0.0030259 prot_Q53EU6 [extracellular] + pmet_HMR_0518 [cytosol] → 1-acylglycerol-3P-tetraco [cytosol] + CoA [cytosol]
   Genes: GPAT3

175. (No3)
   0.0030259 prot_Q86UL3 [extracellular] + pmet_HMR_0518 [cytosol] → 1-acylglycerol-3P-tetraco [cytosol] + CoA [cytosol]
   Genes: GPAT4

176. (No4)
   0.0030259 prot_Q6NUI2 [extracellular] + pmet_HMR_0518 [cytosol] → 1-acylglycerol-3P-tetraco [cytosol] + CoA [cytosol]
   Genes: GPAT2

177. (arm)
   (15Z)-tetracosenoyl-CoA + sn-glycerol-3-phosphate → pmet_HMR_0519  (cytosol)
   Genes: GPAM or GPAT3 or GPAT4 or GPAT2

178. (No1)
   0.0030259 prot_Q9HCL2 [extracellular] + pmet_HMR_0519 [cytosol] → 1-acylglycerol-3P-15-tetra [cytosol] + CoA [cytosol]
   Genes: GPAM

179. (No2)
   0.0030259 prot_Q53EU6 [extracellular] + pmet_HMR_0519 [cytosol] → 1-acylglycerol-3P-15-tetra [cytosol] + CoA [cytosol]
   Genes: GPAT3

180. (No3)
   0.0030259 prot_Q86UL3 [extracellular] + pmet_HMR_0519 [cytosol] → 1-acylglycerol-3P-15-tetra [cytosol] + CoA [cytosol]
   Genes: GPAT4

181. (No4)
   0.0030259 prot_Q6NUI2 [extracellular] + pmet_HMR_0519 [cytosol] → 1-acylglycerol-3P-15-tetra [cytosol] + CoA [cytosol]
   Genes: GPAT2

182. (arm)
   hexacosanoyl-CoA + sn-glycerol-3-phosphate → pmet_HMR_0520  (cytosol)
   Genes: GPAM or GPAT3 or GPAT4 or GPAT2

183. (No1)
   0.0030259 prot_Q9HCL2 [extracellular] + pmet_HMR_0520 [cytosol] → 1-acylglycerol-3P-hexacosa [cytosol] + CoA [cytosol]
   Genes: GPAM

184. (No2)
   0.0030259 prot_Q53EU6 [extracellular] + pmet_HMR_0520 [cytosol] → 1-acylglycerol-3P-hexacosa [cytosol] + CoA [cytosol]
   Genes: GPAT3

185. (No3)
   0.0030259 prot_Q86UL3 [extracellular] + pmet_HMR_0520 [cytosol] → 1-acylglycerol-3P-hexacosa [cytosol] + CoA [cytosol]
   Genes: GPAT4

Subsystem: Glycerolipid metabolism